A KEGG organism pathway
Organism: Alteromonas mediterranea MED64 (Prokaryotes > Bacteria > other Gammaproteobacteria > Alteromonas)
Genes are placed on KEGG's reference pathway by orthology. The organism may not use every step.

## Reaction sequence 1
1) L-Serine <=> O-Acetyl-L-serine. L-Serine + Acetyl-CoA <=> O-Acetyl-L-serine + CoA (R00586, EC 2.3.1.30). Catalysed by serine O-acetyltransferase: I533_00905, I533_07800, I533_13035.
2) O-Acetyl-L-serine + Hydrogen sulfide => L-Cysteine. O-Acetyl-L-serine + Hydrogen sulfide <=> L-Cysteine + Acetate (R00897, EC 2.5.1.47). Catalysed by cysteine synthase: I533_05825, I533_05915, I533_10645.

## Reaction sequence 2 (genes listed for only part of it)
1) L-Aspartate => 4-Phospho-L-aspartate. ATP + L-Aspartate <=> ADP + 4-Phospho-L-aspartate (R00480, EC 2.7.2.4). Catalysed by aspartate kinase: I533_03495; bifunctional aspartokinase / homoserine dehydrogenase 1: thrA (I533_14540).
2) 4-Phospho-L-aspartate => L-Aspartate 4-semialdehyde. L-Aspartate 4-semialdehyde + Orthophosphate + NADP+ <=> 4-Phospho-L-aspartate + NADPH + H+ (R02291, EC 1.2.1.11). Catalysed by aspartate-semialdehyde dehydrogenase: I533_06635, I533_11905.
3) L-Aspartate 4-semialdehyde <=> L-Homoserine. L-Homoserine + NAD+ <=> L-Aspartate 4-semialdehyde + NADH + H+ (R01773, EC 1.1.1.3). Catalysed by bifunctional aspartokinase / homoserine dehydrogenase 1: thrA. Alternatively: L-Homoserine + NADP+ <=> L-Aspartate 4-semialdehyde + NADPH + H+ (R01775, EC 1.1.1.3). Catalysed by bifunctional aspartokinase / homoserine dehydrogenase 1: thrA.
4) L-Homoserine <=> O-Succinyl-L-homoserine. Succinyl-CoA + L-Homoserine <=> CoA + O-Succinyl-L-homoserine (R01777, EC 2.3.1.46). Catalysed by homoserine O-acetyltransferase/O-succinyltransferase: I533_07015; homoserine O-succinyltransferase/O-acetyltransferase: I533_05090.
5) O-Succinyl-L-homoserine => L-Cystathionine. Reaction R03260. No gene is listed for this step.
6) From the product of step 3: L-Homoserine => O-Phospho-L-homoserine. ATP + L-Homoserine <=> ADP + O-Phospho-L-homoserine (R01771, EC 2.7.1.39). Catalysed by homoserine kinase: I533_14535.
7) O-Phospho-L-homoserine => L-Cystathionine. Reaction R13363. No gene is listed for this step.
8) L-Cystathionine => L-Homocysteine. L-Cystathionine + H2O <=> L-Homocysteine + Ammonia + Pyruvate (R01286, EC 4.4.1.13). Catalysed by cysteine-S-conjugate beta-lyase: I533_10210, I533_14970.
9) L-Homocysteine => L-Methionine. 5-Methyltetrahydrofolate + L-Homocysteine <=> Tetrahydrofolate + L-Methionine (R00946, EC 2.1.1.13). Catalysed by 5-methyltetrahydrofolate--homocysteine methyltransferase: I533_05100. Alternatively: 5-Methyltetrahydropteroyltri-L-glutamate + L-Homocysteine <=> Tetrahydropteroyltri-L-glutamate + L-Methionine (R04405, EC 2.1.1.14). Catalysed by 5-methyltetrahydropteroyltriglutamate--homocysteine methyltransferase: I533_11220.

## Reaction sequence 3 (genes listed for only part of it)
1) L-Methionine => S-Adenosyl-L-methionine. Orthophosphate + Diphosphate + S-Adenosyl-L-methionine <=> ATP + L-Methionine + H2O (R00177, EC 2.5.1.6). Catalysed by S-adenosylmethionine synthetase: I533_03895.
2) S-Adenosyl-L-methionine => S-Adenosyl-L-homocysteine. S-Adenosyl-L-methionine + DNA cytosine <=> S-Adenosyl-L-homocysteine + 5-Methylcytosine in DNA (R04858, EC 2.1.1.37). Catalysed by DNA (cytosine-5)-methyltransferase 1: I533_02455.
3) S-Adenosyl-L-homocysteine => L-Homocysteine. S-Adenosyl-L-homocysteine + H2O <=> Adenosine + L-Homocysteine (R00192, EC 3.13.2.1). Catalysed by adenosylhomocysteinase: I533_15430.
4) L-Serine + L-Homocysteine => L-Cystathionine. Reaction R01290. No gene is listed for this step.

## Further reactions
* 5'-Methylthioadenosine => 5-Methylthio-D-ribose. 5'-Methylthioadenosine + H2O <=> Adenine + 5-Methylthio-D-ribose (R01401, EC 3.2.2.9). Catalysed by adenosylhomocysteine nucleosidase: I533_11600, I533_14810, I533_19235.
* 5'-Methylthioadenosine => S-Methyl-5-thio-D-ribose 1-phosphate. 5'-Methylthioadenosine + Orthophosphate <=> Adenine + S-Methyl-5-thio-D-ribose 1-phosphate (R01402, EC 2.4.2.28). Catalysed by purine-nucleoside/S-methyl-5'-thioadenosine phosphorylase / adenosine deaminase: I533_12460.
* S-Adenosyl-L-homocysteine => S-Ribosyl-L-homocysteine. S-Adenosyl-L-homocysteine + H2O <=> S-Ribosyl-L-homocysteine + Adenine (R00194, EC 3.2.2.9). Catalysed by adenosylhomocysteine nucleosidase: I533_11600, I533_14810, I533_19235.
* Methanethiol => L-Methionine. O-Acetyl-L-homoserine + Methanethiol <=> L-Methionine + Acetate (R00651, EC 2.5.1.49). Catalysed by O-acetylhomoserine (thiol)-lyase: I533_10765, I533_14885.
* L-Homoserine => O-Acetyl-L-homoserine. Acetyl-CoA + L-Homoserine <=> CoA + O-Acetyl-L-homoserine (R01776, EC 2.3.1.31). Catalysed by homoserine O-acetyltransferase/O-succinyltransferase: I533_07015; homoserine O-succinyltransferase/O-acetyltransferase: I533_05090.
* O-Acetyl-L-homoserine => L-Homocysteine. O-Acetyl-L-homoserine + Hydrogen sulfide <=> L-Homocysteine + Acetate (R01287, EC 2.5.1.49). Catalysed by O-acetylhomoserine (thiol)-lyase: I533_10765, I533_14885.
* O-Acetyl-L-homoserine => L-Homocysteine. O-Acetyl-L-homoserine + Thiosulfate + Thioredoxin + H+ <=> L-Homocysteine + Sulfite + Thioredoxin disulfide + Acetate (R02026). Catalysed by O-acetylhomoserine (thiol)-lyase: I533_10765, I533_14885.
* 2-Oxobutanoate <=> (S)-2-Aminobutanoate. (S)-2-Aminobutanoate + 2-Oxoglutarate <=> 2-Oxobutanoate + L-Glutamate (R10991, EC 2.6.1.42). Catalysed by branched-chain amino acid aminotransferase: I533_01900.
* (S)-2-Aminobutanoate => gamma-L-Glutamyl-L-2-aminobutyrate. ATP + L-Glutamate + (S)-2-Aminobutanoate <=> ADP + Orthophosphate + gamma-L-Glutamyl-L-2-aminobutyrate (R10993, EC 6.3.2.2). Catalysed by glutamate---cysteine ligase: I533_05995.
* gamma-L-Glutamyl-L-2-aminobutyrate => Ophthalmate. ATP + gamma-L-Glutamyl-L-2-aminobutyrate + Glycine <=> ADP + Orthophosphate + Ophthalmate (R10994, EC 6.3.2.3). Catalysed by glutathione synthase: I533_14385.
* L-Cysteine <=> Pyruvate. L-Cysteine + H2O <=> Hydrogen sulfide + Pyruvate + Ammonia (R00782, EC 4.4.1.13). Catalysed by cysteine-S-conjugate beta-lyase: I533_10210, I533_14970.
* 3-Sulfino-L-alanine => 3-Sulfinylpyruvate. 3-Sulfino-L-alanine + 2-Oxoglutarate <=> 3-Sulfinylpyruvate + L-Glutamate (R02619, EC 2.6.1.1). Catalysed by aspartate aminotransferase: I533_10780.
* Mercaptopyruvate => Pyruvate. Mercaptopyruvate + Thioredoxin <=> Hydrogen sulfide + Pyruvate + Thioredoxin disulfide (R03105, EC 2.8.1.2). Catalysed by thiosulfate/3-mercaptopyruvate sulfurtransferase: I533_10180.
* L-Cysteine <=> Mercaptopyruvate. L-Cysteine + 2-Oxoglutarate <=> Mercaptopyruvate + Glutamate (R00896, EC 2.6.1.1). Catalysed by aspartate aminotransferase: I533_10780.
* L-Cysteate <=> 3-Sulfopyruvate. L-Cysteate + 2-Oxoglutarate <=> 3-Sulfopyruvate + L-Glutamate (R02433, EC 2.6.1.1). Catalysed by aspartate aminotransferase: I533_10780.
* L-Cysteine <=> D-Cysteine (R00903, EC 5.1.1.10). Catalysed by amino-acid racemase: I533_18780.
* L-Cystine => Thiocysteine. L-Cystine + H2O <=> Pyruvate + Ammonia + Thiocysteine (R02408, EC 4.4.1.13). Catalysed by cysteine-S-conjugate beta-lyase: I533_10210, I533_14970.
* L-Serine => Dehydroalanine. L-Serine <=> Dehydroalanine + H2O (R00590, EC 4.3.1.17). Catalysed by L-serine dehydratase: I533_09830.
* O-Phospho-L-serine <=> 3-Phosphonooxypyruvate. O-Phospho-L-serine + 2-Oxoglutarate <=> 3-Phosphonooxypyruvate + L-Glutamate (R04173, EC 2.6.1.52). Catalysed by phosphoserine aminotransferase: I533_10430.
* 3-Phosphonooxypyruvate <=> 3-Phospho-D-glycerate. 3-Phospho-D-glycerate + NAD+ <=> 3-Phosphonooxypyruvate + NADH + H+ (R01513, EC 1.1.1.95). Catalysed by D-3-phosphoglycerate dehydrogenase / 2-oxoglutarate reductase: I533_14055.
* O-Phospho-L-serine => L-Cysteine. O-Phospho-L-serine + Hydrogen sulfide <=> L-Cysteine + Orthophosphate (R07274, EC 2.5.1.47). Catalysed by cysteine synthase: I533_05825, I533_05915, I533_10645.
* L-Methionine S-oxide => L-Methionine. L-Methionine + Thioredoxin disulfide + H2O <=> L-Methionine S-oxide + Thioredoxin (R02025, EC 1.8.4.14). Catalysed by L-methionine (R)-S-oxide reductase: I533_09910.
* (2R)-3-Sulfolactate <=> 3-Sulfopyruvate. (2R)-3-Sulfolactate + NAD+ <=> 3-Sulfopyruvate + NADH + H+ (R07136, EC 1.1.1.37). Catalysed by malate dehydrogenase: I533_16280.

Name of this pathway: Cysteine and methionine metabolism - Alteromonas mediterranea MED64
KEGG pathway amag00270
Class: Metabolism > Amino acid metabolism

Cysteine and methionine are sulfur-containing amino acids. Cysteine is synthesized from serine through different pathways in different organism groups. In bacteria and plants, cysteine is converted from serine (via acetylserine) by transfer of hydrogen sulfide. In animals, methionine-derived homocysteine is used as sulfur source and its condensation product with serine (cystathionine) is converted to cysteine. Cysteine is metabolized to pyruvate in multiple routes. Methionine is an essential amino acid, which animals cannot synthesize. In bacteria and plants, methionine is synthesized from aspartate. S-Adenosylmethionine (SAM), synthesized from methionine and ATP, is a methyl group donor in many important transfer reactions including DNA methylation for regulation of gene expression. SAM may also be used to regenerate methionine in the methionine salvage pathway.

## Modules complete in this genome
* Cysteine biosynthesis, serine => cysteine (M00021)
